Valine, leucine and isoleucine degradation - Salmonella enterica subsp. enterica serovar Gallinarum/pullorum RKS5078
KEGG pathway sel00280
Organism: Salmonella enterica subsp. enterica serovar Gallinarum/pullorum RKS5078 (Prokaryotes > Bacteria > Enterobacteria > Salmonella)
Projected from a reference pathway through KEGG orthologs, so not all of it need apply to this organism.
Class: Metabolism > Amino acid metabolism

## Reactions
- L-Leucine <=> 4-Methyl-2-oxopentanoate. L-Leucine + 2-Oxoglutarate <=> 4-Methyl-2-oxopentanoate + L-Glutamate (R01090, EC 2.6.1.42). Catalysed by branched-chain amino acid aminotransferase: ilvE (SPUL_3521).
- Enzyme N6-(dihydrolipoyl)lysine => Enzyme N6-(lipoyl)lysine. Enzyme N6-(dihydrolipoyl)lysine + NAD+ <=> Enzyme N6-(lipoyl)lysine + NADH + H+ (R07618, EC 1.8.1.4). Catalysed by dihydrolipoyl dehydrogenase: lpdA (SPUL_0166).
- 3-Methylbutanoyl-CoA => 3-Methylcrotonyl-CoA. 3-Methylbutanoyl-CoA + FAD <=> 3-Methylcrotonyl-CoA + FADH2 (R04095, EC 1.3.8.7). Catalysed by acyl-CoA dehydrogenase: SPUL_2111.
- (S)-2-Methylbutanoyl-CoA => 2-Methylbut-2-enoyl-CoA. (S)-2-Methylbutanoyl-CoA + Acceptor <=> 2-Methylbut-2-enoyl-CoA + Reduced acceptor (R03172, EC 1.3.8.7). Catalysed by acyl-CoA dehydrogenase: SPUL_2111.
- 2-Methylbut-2-enoyl-CoA => (2S,3S)-3-Hydroxy-2-methylbutanoyl-CoA. (2S,3S)-3-Hydroxy-2-methylbutanoyl-CoA <=> 2-Methylbut-2-enoyl-CoA + H2O (R04204, EC 4.2.1.17). Catalysed by 3-hydroxyacyl-CoA dehydrogenase / enoyl-CoA hydratase / 3-hydroxybutyryl-CoA epimerase: yfcX (SPUL_0496); 3-hydroxyacyl-CoA dehydrogenase / enoyl-CoA hydratase / 3-hydroxybutyryl-CoA epimerase / enoyl-CoA isomerase: fadB (SPUL_3449).
- (2S,3S)-3-Hydroxy-2-methylbutanoyl-CoA <=> 2-Methylacetoacetyl-CoA. (2S,3S)-3-Hydroxy-2-methylbutanoyl-CoA + NAD+ <=> 2-Methylacetoacetyl-CoA + NADH + H+ (R04203, EC 1.1.1.35). Catalysed by 3-hydroxyacyl-CoA dehydrogenase / enoyl-CoA hydratase / 3-hydroxybutyryl-CoA epimerase: yfcX; 3-hydroxyacyl-CoA dehydrogenase / enoyl-CoA hydratase / 3-hydroxybutyryl-CoA epimerase / enoyl-CoA isomerase: fadB.
- 2-Methylacetoacetyl-CoA => Propanoyl-CoA + Acetyl-CoA. Propanoyl-CoA + Acetyl-CoA <=> CoA + 2-Methylacetoacetyl-CoA (R00927, EC 2.3.1.16). Catalysed by acetyl-CoA acyltransferase: yfcY (SPUL_0495), fadA (SPUL_3450).
- Acetyl-CoA <=> Acetoacetyl-CoA. 2 Acetyl-CoA <=> CoA + Acetoacetyl-CoA (R00238, EC 2.3.1.16, 2.3.1.9). Catalysed by acetyl-CoA C-acetyltransferase: yqeF (SPUL_3032); acetyl-CoA acyltransferase: yfcY, fadA.
- 2-Methylpropanoyl-CoA => 2-Methylprop-2-enoyl-CoA. 2-Methylpropanoyl-CoA + Acceptor <=> 2-Methylprop-2-enoyl-CoA + Reduced acceptor (R02661, EC 1.3.8.7). Catalysed by acyl-CoA dehydrogenase: SPUL_2111.
- 2-Methylprop-2-enoyl-CoA => (S)-3-Hydroxyisobutyryl-CoA. 2-Methylprop-2-enoyl-CoA + H2O <=> (S)-3-Hydroxyisobutyryl-CoA (R04224, EC 4.2.1.17). Catalysed by 3-hydroxyacyl-CoA dehydrogenase / enoyl-CoA hydratase / 3-hydroxybutyryl-CoA epimerase: yfcX; 3-hydroxyacyl-CoA dehydrogenase / enoyl-CoA hydratase / 3-hydroxybutyryl-CoA epimerase / enoyl-CoA isomerase: fadB.
- 3-Methylcrotonyl-CoA <=> 3-Hydroxyisovaleryl-CoA. 3-Hydroxyisovaleryl-CoA <=> 3-Methylcrotonyl-CoA + H2O (R04137, EC 4.2.1.17). Catalysed by 3-hydroxyacyl-CoA dehydrogenase / enoyl-CoA hydratase / 3-hydroxybutyryl-CoA epimerase: yfcX; 3-hydroxyacyl-CoA dehydrogenase / enoyl-CoA hydratase / 3-hydroxybutyryl-CoA epimerase / enoyl-CoA isomerase: fadB.
- L-Valine <=> 3-Methyl-2-oxobutanoic acid. L-Valine + 2-Oxoglutarate <=> 3-Methyl-2-oxobutanoic acid + L-Glutamate (R01214, EC 2.6.1.42). Catalysed by branched-chain amino acid aminotransferase: ilvE.
- L-Isoleucine <=> (S)-3-Methyl-2-oxopentanoic acid. L-Isoleucine + 2-Oxoglutarate <=> (S)-3-Methyl-2-oxopentanoic acid + L-Glutamate (R02199, EC 2.6.1.42). Catalysed by branched-chain amino acid aminotransferase: ilvE.
